One subsystem of Path2Models BMID000000141423, a genome-scale metabolic model of Vibrio cholerae IEC224: 4 reactions and 4 genes.
The model assigns no subsystems; reactions are grouped by the KEGG pathway of their KEGG reaction, so a group may be only a fragment of its pathway. Arrows are two-way because the pipeline did not curate directions.

1. (S)-3-Hydroxybutanoyl-CoA hydro-lyase, EC 4.2.1.-, 4.2.1.116, 4.2.1.17, 4.2.1.55
   H2O + crotonoyl-CoA(4-) <=> (S)-3-hydroxybutanoyl-CoA(4-)  (intracellular)
   Genes: O3Y_04860 or O3Y_13185
   KEGG R03026

2. (S)-3-Hydroxybutanoyl-CoA:NADP+ oxidoreductase, EC 1.1.1.157, 1.1.1.35
   H(+) + acetoacetyl-CoA(4-) + NADPH <=> (S)-3-hydroxybutanoyl-CoA(4-) + NADP(+)  (intracellular)
   Genes: O3Y_04860 or O3Y_13185
   KEGG R01976

3. Acetyl-CoA:acetyl-CoA C-acetyltransferase, EC 2.3.1.16, 2.3.1.9
   CoA + acetoacetyl-CoA(4-) <=> 2 acetyl-CoA(4-)  (intracellular)
   Genes: O3Y_16768
   KEGG R00238

4. acetaldehyde:NAD+ oxidoreductase (CoA-acetylating), EC 1.2.1.10
   H(+) + NADH(2-) + acetyl-CoA(4-) <=> CoA + acetaldehyde + NAD(+)  (intracellular)
   Genes: O3Y_09825
   KEGG R00228

Subsystem: Benzoate degradation